One subsystem of Path2Models BMID000000140836, a genome-scale metabolic model of Kluyveromyces lactis (strain ATCC 8585 / CBS 2359 / DSM 70799 / NBRC 1267 / NRRL Y-1140 / WM37): 9 reactions and 9 genes.
The model assigns no subsystems; reactions are grouped by the KEGG pathway of their KEGG reaction, so a group may be only a fragment of its pathway. Arrows are two-way because the pipeline did not curate directions.

1. Hydrogen selenide:NADP+ oxidoreductase, EC 1.8.1.2, 1.8.1.9
   2 H(+) + 3 H2O + 3 NADP(+) + hydrogen selenide <=> 5 H(+) + selenous acid + 3 NADPH  (intracellular)
   Genes: KLLA0E21605g

2. Selenomethionine methanethiol-lyase (deaminating), EC 4.4.1.1, 4.4.1.11
   NH4(+) + 2-oxobutanoate + methylselenol <=> L-selenomethionine + H2O  (intracellular)
   Genes: KLLA0F07909g

3. Selenomethionine:tRNAMet ligase (AMP-forming), EC 6.1.1.10
   diphosphate(3-) + AMP + Sem-tRNA(Met) <=> L-selenomethionine + ATP + tRNA(Met)  (intracellular)
   Genes: KLLA0A09647g or KLLA0F14971g

4. 5-methyltetrahydropteroyltri-L-glutamate:L-selenohomocysteine Se-methyltransferase, EC 2.1.1.13, 2.1.1.14
   5 H(+) + L-selenomethionine + tetrahydropteroyltri-L-glutamate(4-) <=> 5 H(+) + selenohomocysteine + 5-methyltetrahydropteroyltri-L-glutamate(4-)  (intracellular)
   Genes: KLLA0E20065g

5. Selenocystathionine L-homocysteine-lyase (deaminating), EC 4.4.1.8
   2 H(+) + NH4(+) + pyruvate + selenohomocysteine <=> 2 H(+) + L-selenocystathionine + H2O  (intracellular)
   Genes: KLLA0C17028g

6. O-phosphorylhomoserine:selenocysteine Se-(3-amino-3-carboxypropyl)transferase, EC 2.5.1.-, 2.5.1.48
   H(+) + O-phosphonato-L-homoserine(2-) + L-selenocysteine zwitterion <=> H(+) + L-selenocystathionine + phosphate  (intracellular)
   Genes: KLLA0B04378g or KLLA0E21319g

7. O4-succinyl-L-homoserine:L-selenocysteine Se-(3-amino-3-carboxypropyl)transferase, EC 2.5.1.48
   H(+) + L-selenocystathionine + succinate(2-) <=> L-selenocysteine zwitterion + O-succinyl-L-homoserinate(1-)  (intracellular)
   Genes: KLLA0B04378g or KLLA0E21319g

8. ATP:selenate adenylyltransferase, EC 2.7.7.4
   2 H(+) + selenic acid + ATP <=> 2 H(+) + diphosphate(3-) + adenosine 5'-phosphoselenate  (intracellular)
   Genes: KLLA0E09835g

9. methaneselenol:NADP+ oxidoreductase, EC 1.8.1.9
   2 H2O + 2 NADP(+) + methylselenol <=> 2 H(+) + Methylselenic acid + 2 NADPH  (intracellular)
   Genes: KLLA0E21605g

Subsystem: Selenocompound metabolism